One subsystem of AGORA 1.03 Clostridium acetobutylicum ATCC 824, a genome-scale metabolic model of Clostridium acetobutylicum ATCC 824: 32 reactions and 41 genes.

1. 6-phospho-beta-glucosidase, EC 3.2.1.86
   H2O + Salicin 6-phosphate -> 2-(Hydroxymethyl)phenol + D-Glucose 6-phosphate  (cytosol)
   Genes: g.602.peg.357 or g.602.peg.759 or g.602.peg.726 or g.602.peg.3580 or g.602.peg.3623

2. alpha-D-Glucose 6-phosphate ketol-isomerase, EC 5.1.3.15, 5.3.1.9
   D-Glucose 6-phosphate <-> beta-D-glucose 6-phosphate  (cytosol)
   Genes: g.602.peg.2537

3. beta-D-Glucose 6-phosphate ketol-isomerase, EC 5.3.1.9
   beta-D-glucose 6-phosphate <-> D-Fructose 6-phosphate  (cytosol)
   Genes: g.602.peg.2537

4. Phosphofructokinase, EC 2.7.1.11
   ATP + D-Fructose 6-phosphate -> ADP + D-Fructose 1,6-bisphosphate + H+  (cytosol)
   Genes: 272562.1.peg.686

5. Fructose-Bisphosphate Aldolase, EC 4.1.2.13
   D-Fructose 1,6-bisphosphate <-> Dihydroxyacetone phosphate + Glyceraldehyde 3-phosphate  (cytosol)
   Genes: 272562.1.peg.63 or 272562.1.peg.992

6. Triose-Phosphate Isomerase, EC 5.3.1.1
   Dihydroxyacetone phosphate <-> Glyceraldehyde 3-phosphate  (cytosol)
   Genes: 272562.1.peg.877

7. Glyceraldehyde-3-Phosphate Dehydrogenase, EC 1.2.1.12, 1.2.1.59
   Glyceraldehyde 3-phosphate + NAD+ + phosphate <-> 3-Phospho-D-glyceroyl phosphate + H+ + NADH  (cytosol)
   Genes: 272562.1.peg.875

8. Acylphosphatase, EC 3.6.1.7
   3-Phospho-D-glyceroyl phosphate + H2O -> 3-Phospho-D-glycerate + H+ + phosphate  (cytosol)
   Genes: g.602.peg.2394

9. Phosphoglycerate Kinase, EC 2.7.2.3
   3-Phospho-D-glycerate + ATP <-> 3-Phospho-D-glyceroyl phosphate + ADP  (cytosol)
   Genes: 272562.1.peg.876

10. Diphosphoglyceromutase, EC 5.4.2.4
   3-Phospho-D-glyceroyl phosphate <-> 2,3-bisphosphonato-D-glycerate(5-) + H+  (cytosol)
   Genes: g.602.peg.2699

11. D-Glyceraldehyde-3-phosphate:NADP+ oxidoreductase(phosphorylating)
   Glyceraldehyde 3-phosphate + NADP+ + phosphate <-> 3-Phospho-D-glyceroyl phosphate + H+ + NADPH  (cytosol)
   Genes: 272562.1.peg.3768

12. Phosphoglycerate Mutase, EC 5.4.2.1, 5.4.2.11, 5.4.2.12
   D-Glycerate 2-phosphate <-> 3-Phospho-D-glycerate  (cytosol)
   Genes: 272562.1.peg.2876 or 272562.1.peg.878

13. Fructose-Bisphosphatase, EC 3.1.3.11
   D-Fructose 1,6-bisphosphate + H2O -> D-Fructose 6-phosphate + phosphate  (cytosol)
   Genes: 272562.1.peg.1251 or 272562.1.peg.1728

14. Glucose-6-Phosphate Isomerase, EC 5.3.1.9
   D-Glucose 6-phosphate <-> D-Fructose 6-phosphate  (cytosol)
   Genes: 272562.1.peg.2816

15. phosphoglucomutase
   beta D-Glucose 1-phosphate <-> beta-D-glucose 6-phosphate  (cytosol)
   Genes: g.602.peg.2430 or g.602.peg.2430

16. Phosphoglucomutase, EC 5.4.2.2, 5.4.2.5, 5.4.2.8
   D-Glucose 1-phosphate <-> D-Glucose 6-phosphate  (cytosol)
   Genes: g.602.peg.2430

17. Salicin 6 phosphate glucohydrolase
   H2O + Salicin 6-phosphate -> 2-(Hydroxymethyl)phenol + beta-D-glucose 6-phosphate  (cytosol)
   Genes: (g.602.peg.3580 or g.602.peg.3623 or g.602.peg.759 or g.602.peg.357 or g.602.peg.726) or (g.602.peg.759 or g.602.peg.357 or g.602.peg.726 or g.602.peg.3580 or g.602.peg.3623)

18. Arbutin 6-phosphate glucohydrolase, EC 3.2.1.86
   Arbutin 6-phosphate + H2O -> D-Glucose 6-phosphate + Hydroquinone  (cytosol)
   Genes: g.602.peg.759 or g.602.peg.357 or g.602.peg.726 or g.602.peg.3580 or g.602.peg.3623

19. Arbutin 6-phosphate glucohydrolase
   Arbutin 6-phosphate + H2O -> beta-D-glucose 6-phosphate + Hydroquinone  (cytosol)
   Genes: (g.602.peg.759 or g.602.peg.357 or g.602.peg.726 or g.602.peg.3580 or g.602.peg.3623) or (g.602.peg.3623 or g.602.peg.3580 or g.602.peg.726 or g.602.peg.759 or g.602.peg.357)

20. alcohol dehydrogenase (ethanol), EC 1.1.1.1, 1.1.1.71
   ethanol + NAD+ <-> acetaldehyde + H+ + NADH  (cytosol)
   Genes: (g.602.peg.3881 or g.602.peg.2637 or g.602.peg.985) or (g.602.peg.2637 or g.602.peg.3881 or g.602.peg.985)

21. Thiamin diphosphate carboxylase
   acetaldehyde + Thiamine diphosphate <-> Hydroxy ethyl Thiamin diphosphate  (cytosol)
   Genes: g.602.peg.1758 or g.602.peg.1758

22. 6-phospho-beta-glucosidase
   6-Phospho-beta-D-glucosyl-(1,4)-D-glucose + H2O -> D-Glucose 6-phosphate + D-glucose  (cytosol)
   Genes: (g.602.peg.726 or g.602.peg.357 or g.602.peg.759 or g.602.peg.3623 or g.602.peg.3580) or (g.602.peg.726 or g.602.peg.759 or g.602.peg.357 or g.602.peg.3623 or g.602.peg.3580)

23. Hexokinase (D-Glucose:ATP), EC 2.7.1.1, 2.7.1.2
   ATP + D-glucose -> ADP + D-Glucose 6-phosphate + H+  (cytosol)
   Genes: 272562.1.peg.2749

24. Enolase, EC 4.2.1.11
   D-Glycerate 2-phosphate <-> H2O + Phosphoenolpyruvate  (cytosol)
   Genes: 272562.1.peg.879

25. Pyruvate Kinase, EC 2.7.1.40
   ADP + H+ + Phosphoenolpyruvate -> ATP + pyruvate  (cytosol)
   Genes: g.602.peg.189 or g.602.peg.3213

26. L-Lactate Dehydrogenase, EC 1.1.1.27
   (S)-lactate + NAD+ <-> H+ + NADH + pyruvate  (cytosol)
   Genes: (g.602.peg.3526 or g.602.peg.3065) or (g.602.peg.3526 or g.602.peg.3065)

27. phosphoenolpyruvate synthase, EC 2.7.9.2
   ATP + H2O + pyruvate -> AMP + 2 H+ + Phosphoenolpyruvate + phosphate  (cytosol)
   Genes: g.602.peg.3033

28. fructose-1-phosphate kinase, EC 2.7.1.56
   ATP + D-Fructose 1-phosphate -> ADP + D-Fructose 1,6-bisphosphate + H+  (cytosol)
   Genes: 272562.1.peg.402

29. glucose-1-phosphate adenylyltransferase, EC 2.7.7.27
   ATP + D-Glucose 1-phosphate + H+ -> ADP alpha-D-glucoside(2-) + Diphosphate  (cytosol)
   Genes: g.602.peg.1750 and g.602.peg.1865

30. ATPD-glucose 6-phosphotransferase
   ATP + beta D-glucose -> ADP + beta-D-glucose 6-phosphate + H+  (cytosol)
   Genes: g.602.peg.2540

31. Phosphoenolpyruvate Carboxykinase (GTP)
   GTP + Oxaloacetate -> CO2 + GDP + Phosphoenolpyruvate  (cytosol)
   Genes: g.602.peg.1424

32. Phosphofructokinase, EC 2.7.1.11, 2.7.1.144, 2.7.1.56
   ATP + D-Tagatose 6-phosphate -> ADP + H+ + D-Tagatose 1,6-biphosphate  (cytosol)
   Genes: (g.602.peg.3102 and g.602.peg.2352) or g.602.peg.3113 or g.602.peg.2765

Subsystem: Glycolysis/gluconeogenesis